Biosynthesis of various other secondary metabolites - Staphylococcus aureus subsp. aureus Z172 (MRSA/VISA)
KEGG pathway sauz00997
Organism: Staphylococcus aureus subsp. aureus Z172 (MRSA/VISA) (Prokaryotes > Bacteria > Bacilli > Staphylococcus)
Genes are placed on KEGG's reference pathway by orthology. The organism may not use every step.
Class: Metabolism > Biosynthesis of other secondary metabolites

Reactions
- L-Ornithine <=> D-Ornithine (R00672, EC 5.1.1.12). Catalysed by ornithine racemase: SAZ172_2279.
- D-Ornithine => N5-Citryl-D-ornithine. D-Ornithine + Citrate + ATP <=> N5-Citryl-D-ornithine + AMP + Diphosphate (R12353, EC 6.3.2.58). Catalysed by D-ornithine---citrate ligase: SAZ172_2282.
- N5-Citryl-D-ornithine => Staphyloferrin A. N5-Citryl-D-ornithine + Citrate + ATP <=> Staphyloferrin A + AMP + Diphosphate (R12354, EC 6.3.2.57). Catalysed by staphyloferrin A synthase: SAZ172_2280.
- L-Serine => O-Phospho-L-serine. ATP + L-Serine <=> ADP + O-Phospho-L-serine (R12344, EC 2.7.1.225). Catalysed by L-serine kinase (ATP) / ParB family transcriptional regulator, heme-responsive regulator: sbnI (SAZ172_0135).
- O-Phospho-L-serine => N-[(2S)-2-Amino-2-carboxyethyl]-L-glutamate. O-Phospho-L-serine + L-Glutamate <=> N-[(2S)-2-Amino-2-carboxyethyl]-L-glutamate + Orthophosphate (R11705, EC 2.5.1.140). Catalysed by N-(2-amino-2-carboxyethyl)-L-glutamate synthase: sbnA (SAZ172_0127).
- N-[(2S)-2-Amino-2-carboxyethyl]-L-glutamate => L-2,3-Diaminopropanoate. N-[(2S)-2-Amino-2-carboxyethyl]-L-glutamate + NAD+ + H2O <=> 2-Oxoglutarate + L-2,3-Diaminopropanoate + NADH + H+ (R11655, EC 1.5.1.51). Catalysed by N-[(2S)-2-amino-2-carboxyethyl]-L-glutamate dehydrogenase: sbnB (SAZ172_0128).
- L-2,3-Diaminopropanoate => 2-[(L-Alanin-3-ylcarbamoyl)methyl]-2-hydroxybutanedioate. ATP + L-2,3-Diaminopropanoate + Citrate <=> AMP + Diphosphate + 2-[(L-Alanin-3-ylcarbamoyl)methyl]-2-hydroxybutanedioate (R12308, EC 6.3.2.54). Catalysed by L-2,3-diaminopropanoate---citrate ligase: sbnE (SAZ172_0131).
- 2-[(L-Alanin-3-ylcarbamoyl)methyl]-2-hydroxybutanedioate => 2-[(2-Aminoethylcarbamoyl)methyl]-2-hydroxybutanedioate. 2-[(L-Alanin-3-ylcarbamoyl)methyl]-2-hydroxybutanedioate <=> 2-[(2-Aminoethylcarbamoyl)methyl]-2-hydroxybutanedioate + CO2 (R12309, EC 4.1.1.117). Catalysed by 2-[(L-alanin-3-ylcarbamoyl)methyl]-2-hydroxybutanedioate decarboxylase: sbnH (SAZ172_0134).
- 2-[(2-Aminoethylcarbamoyl)methyl]-2-hydroxybutanedioate => 2-[(L-Alanin-3-ylcarbamoyl)methyl]-3-(2-aminoethylcarbamoyl)-2-hydroxypropanoate. ATP + 2-[(2-Aminoethylcarbamoyl)methyl]-2-hydroxybutanedioate + L-2,3-Diaminopropanoate <=> AMP + Diphosphate + 2-[(L-Alanin-3-ylcarbamoyl)methyl]-3-(2-aminoethylcarbamoyl)-2-hydroxypropanoate (R12311, EC 6.3.2.55). Catalysed by 2-[(L-alanin-3-ylcarbamoyl)methyl]-3-(2-aminoethylcarbamoyl)-2-hydroxypropanoate/diaminobutyryl-citryl-ethanolamine synthase: sbnF (SAZ172_0132).
- 2-[(L-Alanin-3-ylcarbamoyl)methyl]-3-(2-aminoethylcarbamoyl)-2-hydroxypropanoate => Staphyloferrin B. ATP + 2-[(L-Alanin-3-ylcarbamoyl)methyl]-3-(2-aminoethylcarbamoyl)-2-hydroxypropanoate + 2-Oxoglutarate <=> AMP + Diphosphate + Staphyloferrin B (R12312, EC 6.3.2.56). Catalysed by staphyloferrin B/achromobactin synthase: sbnC (SAZ172_0129).
